SRR22360824_bin.10 (ParkinsonLab/Chicken_microbiome): gallate degradation III (anaerobic)
Organism: an organism or community that the file does not name
4 reactions and 2 genes.

reaction | equation | compartment | EC | gene rule | PMID
rxn00875_c0: Butanoyl-CoA:acetate CoA-transferase | Acetate + Butyryl-CoA <-> Acetyl-CoA + Butyrate | cytosol | 2.8.3.8 | k141_204226_4132_2846 | -
rxn02167_c0: (S)-3-Hydroxybutanoyl-CoA hydro-lyase | (S)-3-Hydroxybutyryl-CoA <-> H2O + Crotonyl-CoA | cytosol | 4.2.1.55 | k141_117222_10212_11003 | -
rxn02168_c0: (3R)-3-Hydroxybutanoyl-CoA hydro-lyase | (R)-3-Hydroxybutanoyl-CoA <-> H2O + Crotonyl-CoA | cytosol | 4.2.1.55 | k141_117222_10212_11003 | -
rxn03874_c0: rxn03874 | H2O + H+ + Crotonyl-CoA <-> 3-Hydroxybutanoyl-CoA | cytosol | 4.2.1.55 | k141_117222_10212_11003 | -

Genes: k141_204226_4132_2846, k141_117222_10212_11003